# Cardiolipin Biosynthesis CL(13:0/13:0/i-15:0/i-21:0) (SMP0665896)

Organism: Rattus norvegicus
Category: Metabolite Pathway / Metabolic
Propagated by homology from SMP0225395

## Summary
Cardiolipin (CL) is an important component of the inner mitochondrial membrane where it constitutes about 20% of the total lipid composition. It is essential for the optimal function of numerous enzymes that are involved in mitochondrial energy metabolism (Wikipedia). Cardiolipin biosynthesis occurs mainly in the mitochondria, but there also exists an alternative synthesis route for CDP-diacylglycerol that takes place in the endoplasmic reticulum. This second route may supplement this pathway. All membrane-localized enzymes are coloured dark green in the image. First, dihydroxyacetone phosphate (or glycerone phosphate) from glycolysis is used by the cytosolic enzyme glycerol-3-phosphate dehydrogenase [NAD(+)] to synthesize sn-glycerol 3-phosphate. Second, the mitochondrial outer membrane enzyme glycerol-3-phosphate acyltransferase esterifies an acyl-group to the sn-1 position of sn-glycerol 3-phosphate to form 1-acyl-sn-glycerol 3-phosphate (lysophosphatidic acid or LPA). Third, the enzyme 1-acyl-sn-glycerol-3-phosphate acyltransferase converts LPA into phosphatidic acid (PA or 1,2-diacyl-sn-glycerol 3-phosphate) by esterifying an acyl-group to the sn-2 position of the glycerol backbone. PA is then transferred to the inner mitochondrial membrane to continue cardiolipin synthesis. Fourth, magnesium-dependent phosphatidate cytidylyltransferase catalyzes the conversion of PA into CDP-diacylglycerol. Fifth, CDP-diacylglycerol--glycerol-3-phosphate 3-phosphatidyltransferase synthesizes phosphatidylglycerophosphate (PGP). Sixth, phosphatidylglycerophosphatase and protein-tyrosine phosphatase dephosphorylates PGP to form phosphatidylglycerol (PG). Last, cardiolipin synthase catalyzes the synthesis of cardiolipin by transferring a phosphatidyl group from a second CDP-diacylglycerol to PG. It requires a divalent metal cation cofactor.

## References
PMID 15057822, PMID 22673903, PMID 15489334, PMID 15632090